C5-Branched dibasic acid metabolism - Mucilaginibacter sp. PAMC 26640
KEGG pathway mup00660
Organism: Mucilaginibacter sp. PAMC 26640 (Prokaryotes > Bacteria > Bacteroidota > Mucilaginibacter)
Genes are placed on KEGG's reference pathway by orthology. The organism may not use every step.
Class: Metabolism > Carbohydrate metabolism

## Isoleucine biosynthesis, pyruvate => 2-oxobutanoate (module M00535, partly present)
1) Pyruvate => (R)-2-Methylmalate. Reaction R07399. No gene is listed for this step.
2) (R)-2-Methylmalate <=> 2-Methylmaleate. (R)-2-Methylmalate <=> 2-Methylmaleate + H2O (R03896, EC 4.2.1.35). Catalysed by 3-isopropylmalate/(R)-2-methylmalate dehydratase large subunit: A0256_10310; 3-isopropylmalate/(R)-2-methylmalate dehydratase small subunit: A0256_10305.
3) 2-Methylmaleate <=> D-erythro-3-Methylmalate. 2-Methylmaleate + H2O <=> D-erythro-3-Methylmalate (R03898, EC 4.2.1.35). Catalysed by 3-isopropylmalate/(R)-2-methylmalate dehydratase large subunit: A0256_10310; 3-isopropylmalate/(R)-2-methylmalate dehydratase small subunit: A0256_10305.
4) D-erythro-3-Methylmalate <=> 2-Oxobutanoate. 2-Oxobutanoate + CO2 + NADH + H+ <=> D-erythro-3-Methylmalate + NAD+ (R00994, EC 1.1.1.85). Catalysed by 3-isopropylmalate dehydrogenase: A0256_10295.

## Further reactions
  Pyruvate => (S)-2-Acetolactate. (S)-2-Acetolactate + CO2 <=> 2 Pyruvate (R00226, EC 2.2.1.6). Catalysed by acetolactate synthase I/II/III large subunit: A0256_10330, A0256_16625; acetolactate synthase I/III small subunit: A0256_10325.
  Itaconate <=> Itaconyl-CoA. ATP + Itaconate + CoA <=> ADP + Orthophosphate + Itaconyl-CoA (R02404, EC 6.2.1.5). Catalysed by succinyl-CoA synthetase alpha subunit: A0256_10780; succinyl-CoA synthetase beta subunit: sucC (A0256_18740).
